One subsystem of metabat1.59 (gzampieri/syntrophy), a genome-scale metabolic model of an organism or community that the file does not name: 13 reactions and 9 genes.
The model file names no subsystems; reactions are grouped by the subsystem or pathway that their identifiers have in BiGG, VMH, KEGG or MetaCyc, so a group may be only a fragment of its pathway.

reaction | equation | compartment | EC | gene rule | PMID
ATP:L-aspartate 4-phosphotransferase | ATP + L-Aspartate <-> ADP + 4-Phospho-L-aspartate | cytosol | 2.7.2.4 | - | -
L-Aspartate-4-semialdehyde:NADP+ oxidoreductase (phosphorylating) | Phosphate + NADP + L-Aspartate4-semialdehyde <-> H+ + NADPH + 4-Phospho-L-aspartate | cytosol | 1.2.1.11 | metabat1_59__contig889_1353 | -
O-phospho-L-serine phosphohydrolase | H2O + phosphoserine -> Phosphate + L-Serine | cytosol | 3.1.3.3 | metabat1_59__contig889_543 | -
5,10-Methylenetetrahydrofolate:glycine hydroxymethyltransferase | H2O + Glycine + 5-10-Methylenetetrahydrofolate <-> L-Serine + Tetrahydrofolate | cytosol | 2.1.2.1 | metabat1_59__contig889_800 | -
L-serine hydro-lyase [adding 1-C-(indol-3-yl)glycerol 3-phosphate; L-tryptophan and glyceraldehyde-3-phosphate-forming] | L-Serine + Indoleglycerol phosphate -> H2O + L-Tryptophan + Glyceraldehyde3-phosphate | cytosol | 4.2.1.20 | metabat1_59__contig889_515 and (metabat1_59__contig889_516 or metabat1_59__contig889_712) | -
L-Serine:pyruvate aminotransferase | Pyruvate + L-Serine <-> L-Alanine + Hydroxypyruvate | cytosol | 2.6.1.51 | - | -
D-Glycerate:NAD+ 2-oxidoreductase | NAD + Glycerate <-> H+ + NADH + Hydroxypyruvate | cytosol | 1.1.1.26 | - | -
O-phospho-L-homoserine phosphate-lyase (adding water;L-threonine-forming) | H2O + O-Phospho-L-homoserine <-> Phosphate + L-Threonine | cytosol | 4.2.3.1 | metabat1_59__contig889_32 | -
L-threonine ammonia-lyase (2-oxobutanoate-forming) | L-Threonine -> NH3 + 2-Oxobutyrate | cytosol | 4.3.1.19 | - | -
3-Phospho-D-glycerate:NAD+ 2-oxidoreductase | NAD + 3-Phosphoglycerate <-> H+ + NADH + 3-Phosphonooxypyruvate | cytosol | 1.1.1.95 | metabat1_59__contig889_1195 | -
3-Phosphoserine:2-oxoglutarate aminotransferase | 2-Oxoglutarate + phosphoserine <-> L-Glutamate + 3-Phosphonooxypyruvate | cytosol | 2.6.1.52 | - | -
L-Homoserine:NAD+ oxidoreductase | H+ + NADH + L-Aspartate4-semialdehyde -> NAD + L-Homoserine | cytosol | 1.1.1.3 | metabat1_59__contig889_1743 | -
L-Homoserine:NADP+ oxidoreductase | H+ + NADPH + L-Aspartate4-semialdehyde -> NADP + L-Homoserine | cytosol | 1.1.1.3 | metabat1_59__contig889_1743 | -

Genes: metabat1_59__contig889_543, metabat1_59__contig889_800, metabat1_59__contig889_32, metabat1_59__contig889_1195, metabat1_59__contig889_1743, metabat1_59__contig889_1353, metabat1_59__contig889_515, metabat1_59__contig889_516, metabat1_59__contig889_712

Subsystem: Glycine, serine and threonine metabolism